Carbon fixation in photosynthetic organisms in Mycoplasma genitalium M2321
Subsystem of Path2Models BMID000000142313, a genome-scale metabolic model of Mycoplasma genitalium M2321. It holds 10 reactions and 7 genes.
The model assigns no subsystems; reactions are grouped by the KEGG pathway of their KEGG reaction, so a group may be only a fragment of its pathway. Arrows are two-way because the pipeline did not curate directions.

1. D-fructose-1,6-bisphosphate D-glyceraldehyde-3-phosphate-lyase (glycerone-phosphate-forming) (MNXR2184_i), EC 4.1.2.13
   D-fructofuranose 1,6-bisphosphate(4-) ⇌ D-glyceraldehyde 3-phosphate + glycerone phosphate  (intracellular)
   Genes: CM9_00105

2. D-glyceraldehyde-3-phosphate:NAD+ oxidoreductase (phosphorylating) (MNXR2549_i), EC 1.2.1.12, 1.2.1.13, 1.2.1.59
   H(+) + NADH(2-) + 3-phosphonato-D-glyceroyl phosphate(4-) ⇌ D-glyceraldehyde 3-phosphate + NAD(+) + phosphate  (intracellular)
   Genes: CM9_01800

3. Sedoheptulose-7-phosphate:D-glyceraldehyde-3-phosphate glycolaldehyde transferase (MNXR56324_i), EC 2.2.1.1
   sedoheptulose 7-phosphate(2-) + D-glyceraldehyde 3-phosphate ⇌ D-xylulose 5-phosphate(2-) + D-ribose 5-phosphate  (intracellular)
   Genes: CM9_00355

4. D-ribose-5-phosphate aldose-ketose-isomerase (MNXR55894_i), EC 5.3.1.20, 5.3.1.6
   D-ribulose 5-phosphate(2-) ⇌ D-ribose 5-phosphate  (intracellular)
   Genes: CM9_02380

5. D-Ribulose-5-phosphate 3-epimerase (MNXR4653_i), EC 5.1.3.1
   D-xylulose 5-phosphate(2-) ⇌ D-ribulose 5-phosphate(2-)  (intracellular)
   Genes: CM9_00620

6. D-Fructose 6-phosphate:D-glyceraldehyde-3-phosphate glycolaldehyde transferase (MNXR35646_i), EC 2.2.1.1
   D-xylulose 5-phosphate(2-) + D-erythrose 4-phosphate(2-) ⇌ D-glyceraldehyde 3-phosphate + beta-D-fructofuranose 6-phosphate(2-)  (intracellular)
   Genes: CM9_00355

7. D-glyceraldehyde-3-phosphate:NADP+ oxidoreductase (phosphorylating) (MNXR2550_i), EC 1.2.1.13, 1.2.1.59
   H(+) + 3-phosphonato-D-glyceroyl phosphate(4-) + NADPH ⇌ NADP(+) + D-glyceraldehyde 3-phosphate + phosphate  (intracellular)
   Genes: CM9_01800

8. D-Fructose-1,6-bisphosphate 1-phosphohydrolase (MNXR39683_i), EC 3.1.3.11
   H2O + D-fructofuranose 1,6-bisphosphate(4-) ⇌ beta-D-fructofuranose 6-phosphate(2-) + phosphate  (intracellular)
   Genes: CM9_01265

9. Sedoheptulose 1,7-bisphosphate D-glyceraldehyde-3-phosphate-lyase (MNXR2186_i), EC 4.1.2.-, 4.1.2.13
   D-erythrose 4-phosphate(2-) + glycerone phosphate ⇌ sedoheptulose 1,7-bisphosphate(4-)  (intracellular)
   Genes: CM9_00105

10. ATP:3-phospho-D-glycerate 1-phosphotransferase (MNXR4189_i), EC 2.7.2.3
   3-phosphonato-D-glyceroyl phosphate(4-) + ADP ⇌ 3-phospho-D-glycerate + ATP  (intracellular)
   Genes: CM9_01795

Genes: CM9_00105, CM9_01800, CM9_01795, CM9_00355, CM9_02380, CM9_00620, CM9_01265